Pathway: Valine, leucine and isoleucine biosynthesis - Agrococcus sp. SL85
KEGG pathway agrs00290
Organism: Agrococcus sp. SL85 (Prokaryotes > Bacteria > Actinomycetota > Agrococcus)
Genes are placed on KEGG's reference pathway by orthology. The organism may not use every step.
Only part of this genome's gene assignments is listed here.
Class: Metabolism > Amino acid metabolism

Reactions:
  Pyruvate => (S)-2-Acetolactate. (S)-2-Acetolactate + CO2 <=> 2 Pyruvate (R00226, EC 2.2.1.6). Catalysed by acetolactate synthase I/III small subunit: ilvN (OVA14_08225).
  2-Oxobutanoate => (S)-2-Aceto-2-hydroxybutanoate. Pyruvate + 2-Oxobutanoate <=> (S)-2-Aceto-2-hydroxybutanoate + CO2 (R08648, EC 2.2.1.6). Catalysed by acetolactate synthase I/III small subunit: ilvN.
  L-Threonine => 2-Oxobutanoate. L-Threonine <=> 2-Oxobutanoate + Ammonia (R00996, EC 4.3.1.19). Catalysed by threonine dehydratase: ilvA (OVA14_08070).
  (R)-2-Methylmalate => 2-Methylmaleate. (R)-2-Methylmalate <=> 2-Methylmaleate + H2O (R03896, EC 4.2.1.35). Catalysed by 3-isopropylmalate/(R)-2-methylmalate dehydratase small subunit: leuD (OVA14_08545).
  2-Methylmaleate => D-erythro-3-Methylmalate. 2-Methylmaleate + H2O <=> D-erythro-3-Methylmalate (R03898, EC 4.2.1.35). Catalysed by 3-isopropylmalate/(R)-2-methylmalate dehydratase small subunit: leuD.
  alpha-Isopropylmalate <=> 2-Isopropylmaleate. alpha-Isopropylmalate <=> 2-Isopropylmaleate + H2O (R03968, EC 4.2.1.33). Catalysed by 3-isopropylmalate/(R)-2-methylmalate dehydratase small subunit: leuD.
  (2R,3S)-3-Isopropylmalate <=> 2-Isopropylmaleate. (2R,3S)-3-Isopropylmalate <=> 2-Isopropylmaleate + H2O (R04001, EC 4.2.1.33). Catalysed by 3-isopropylmalate/(R)-2-methylmalate dehydratase small subunit: leuD.

Modules complete in this genome:
  Isoleucine biosynthesis, threonine => 2-oxobutanoate => isoleucine (M00570)
